One subsystem of Generated by homology with MetaCyc database (JunGeng/Microbiota-D3), a genome-scale metabolic model of Dorea formicigenerans ATCC 27755: 5 reactions and 4 genes.

1. inosine monophosphate cyclohydrolase;IMP cyclohydrolase, EC 3.5.4.10
   IMP + H2O <-> 5-formamido-1-(5-phospho-D-ribosyl)-imidazole-4-carboxamide  (system)
   Genes: NQ560_RS11630 [WP_005334560.1]
   Rhea 18448; KEGG R01127

2. phosphoribosylaminoimidazolecarboxamide formyltransferase;AICAR transformylase;aminoimidazole carboxamide ribonucleotide formyltransferase, EC 2.1.2.3
   5-amino-1-(5-phospho-D-ribosyl)imidazole-4-carboxamide + FORMYL-THF-GLU-N <-> 5-formamido-1-(5-phospho-D-ribosyl)-imidazole-4-carboxamide + H4PteGlun  (system)
   Genes: NQ560_RS11630 [WP_005334560.1]
   Rhea 22195; KEGG R04560

3. phosphoribosylaminoimidazole carboxylase, EC 4.1.1.21
   5-amino-1-(5-phospho-D-ribosyl)imidazole-4-carboxylate + 2 H+ <-> 5-amino-1-(5-phospho-beta-D-ribosyl)imidazole + CO2  (system)
   Genes: purE [WP_005334457.1]
   Rhea 10794; KEGG R04209

4. phosphoribosylaminoimidazole-succinocarboxamide synthase;phosphoribosylamidoimidazole-succinocarboxamide synthetase, EC 6.3.2.6
   ATP + L-aspartate + 5-amino-1-(5-phospho-D-ribosyl)imidazole-4-carboxylate -> ADP + 5'-phosphoribosyl-4-(N-succinocarboxamide)-5-aminoimidazole + H+ + phosphate  (system)
   Genes: NQ560_RS03515 [WP_005330922.1]
   Rhea 22628; KEGG R04591

5. adenylosuccinate lyase;SAICAR lyase;5'-phosphoribosyl-4-(N-succinocarboxamide)-5-aminoimidazole lyase, EC 4.3.2.2
   5'-phosphoribosyl-4-(N-succinocarboxamide)-5-aminoimidazole <-> 5-amino-1-(5-phospho-D-ribosyl)imidazole-4-carboxamide + fumarate  (system)
   Genes: purB [WP_005331257.1]
   Rhea 23923; KEGG R04559

Subsystem: inosine-5'-phosphate biosynthesis II